A KEGG organism pathway
Organism: Ehrlichia canis (Prokaryotes > Bacteria > Alphaproteobacteria > Ehrlichia)
Projected from a reference pathway through KEGG orthologs, so not all of it need apply to this organism.

Reaction sequence 1:
1) UMP <=> UDP. ATP + UMP <=> ADP + UDP (R00158, EC 2.7.4.22). Catalysed by uridylate kinase: Ecaj_0759.
2) UDP <=> UTP. ATP + UDP <=> ADP + UTP (R00156, EC 2.7.4.6). Catalysed by nucleoside-diphosphate kinase: Ecaj_0893.
3) UTP => CTP. ATP + UTP + Ammonia <=> ADP + Orthophosphate + CTP (R00571, EC 6.3.4.2). Catalysed by CTP synthase: Ecaj_0114. Alternatively: ATP + UTP + L-Glutamine + H2O <=> ADP + Orthophosphate + CTP + L-Glutamate (R00573, EC 6.3.4.2). Catalysed by CTP synthase: Ecaj_0114.
4) CTP <=> CDP. ATP + CDP <=> ADP + CTP (R00570, EC 2.7.4.6). Catalysed by nucleoside-diphosphate kinase: Ecaj_0893.

Reaction sequence 2:
1) Pimeloyl-[acyl-carrier protein] => 8-Amino-7-oxononanoate. Pimeloyl-[acyl-carrier protein] + L-Alanine <=> 8-Amino-7-oxononanoate + Acyl-carrier protein + CO2 (R10124, EC 2.3.1.47). Catalysed by 8-amino-7-oxononanoate synthase: Ecaj_0171.
2) New starting compound: Pimeloyl-CoA => 8-Amino-7-oxononanoate. Pimeloyl-CoA + L-Alanine <=> 8-Amino-7-oxononanoate + CoA + CO2 (R03210, EC 2.3.1.47). Catalysed by 8-amino-7-oxononanoate synthase: Ecaj_0171.
3) 8-Amino-7-oxononanoate => 7,8-Diaminononanoate. S-Adenosyl-L-methionine + 8-Amino-7-oxononanoate <=> S-Adenosyl-4-methylthio-2-oxobutanoate + 7,8-Diaminononanoate (R03231, EC 2.6.1.62). Catalysed by adenosylmethionine---8-amino-7-oxononanoate aminotransferase: Ecaj_0376.
4) 7,8-Diaminononanoate => Dethiobiotin. ATP + 7,8-Diaminononanoate + CO2 <=> ADP + Orthophosphate + Dethiobiotin (R03182, EC 6.3.3.3). Catalysed by dethiobiotin synthetase: Ecaj_0888.
5) Dethiobiotin => Biotin. Dethiobiotin + Sulfur donor + 2 S-Adenosyl-L-methionine + 2 e- + 2 H+ <=> Biotin + 2 L-Methionine + 2 5'-Deoxyadenosine (R01078, EC 2.8.1.6). Catalysed by biotin synthase: Ecaj_0657.

Reaction sequence 3:
1) IMP => N6-(1,2-Dicarboxyethyl)-AMP. GTP + IMP + L-Aspartate <=> GDP + Orthophosphate + N6-(1,2-Dicarboxyethyl)-AMP (R01135, EC 6.3.4.4). Catalysed by adenylosuccinate synthase: Ecaj_0564.
2) N6-(1,2-Dicarboxyethyl)-AMP => AMP. N6-(1,2-Dicarboxyethyl)-AMP <=> Fumarate + AMP (R01083, EC 4.3.2.2). Catalysed by adenylosuccinate lyase: Ecaj_0238.
3) AMP => ADP. ATP + AMP <=> 2 ADP (R00127, EC 2.7.4.3). Catalysed by adenylate kinase: Ecaj_0592.
4) ADP => ATP. ATP + NDP <=> ADP + Nucleoside triphosphate (R00331, EC 2.7.4.6). Catalysed by nucleoside-diphosphate kinase: Ecaj_0893.

Reaction sequence 4:
1) Octanoyl-[acp] => [Lipoyl-carrier protein E2]-N6-octanoyl-L-lysine. Octanoyl-[acp] + Lipoyl-carrier protein E2 <=> [Lipoyl-carrier protein E2]-N6-octanoyl-L-lysine + Acyl-carrier protein (R12427, EC 2.3.1.181). Catalysed by lipoyl(octanoyl) transferase: Ecaj_0640.
2) [Lipoyl-carrier protein E2]-N6-octanoyl-L-lysine => Enzyme N6-(dihydrolipoyl)lysine. [Lipoyl-carrier protein E2]-N6-octanoyl-L-lysine + [Fe-S] cluster scaffold protein carrying a [4Fe-4S]2+ cluster + 2 S-Adenosyl-L-methionine + 2 Reduced [2Fe-2S] ferredoxin + 8 H+ <=> Enzyme N6-(dihydrolipoyl)lysine + [Fe-S] cluster scaffold protein + 2 Hydrogen sulfide + 4 Fe2+ + 2 L-Methionine + 2 5'-Deoxyadenosine + 2 Oxidized [2Fe-2S] ferredoxin (R12423, EC 2.8.1.8). Catalysed by lipoyl synthase: Ecaj_0537.
3) From the substrate of step 1: Octanoyl-[acp] => [Glycine cleavage system H]-N6-octanoyl-L-lysine. Octanoyl-[acp] + Glycine cleavage system H <=> [Glycine cleavage system H]-N6-octanoyl-L-lysine + Acyl-carrier protein (R12428, EC 2.3.1.181). Catalysed by lipoyl(octanoyl) transferase: Ecaj_0640.
4) [Glycine cleavage system H]-N6-octanoyl-L-lysine => Dihydrolipoylprotein. [Glycine cleavage system H]-N6-octanoyl-L-lysine + [Fe-S] cluster scaffold protein carrying a [4Fe-4S]2+ cluster + 2 S-Adenosyl-L-methionine + 2 Reduced [2Fe-2S] ferredoxin + 8 H+ <=> Dihydrolipoylprotein + [Fe-S] cluster scaffold protein + 2 Hydrogen sulfide + 4 Fe2+ + 2 L-Methionine + 2 5'-Deoxyadenosine + 2 Oxidized [2Fe-2S] ferredoxin (R12424, EC 2.8.1.8). Catalysed by lipoyl synthase: Ecaj_0537.

Reaction sequence 5:
1) L-Glutamate => gamma-L-Glutamyl-L-cysteine. ATP + L-Glutamate + L-Cysteine <=> ADP + Orthophosphate + gamma-L-Glutamyl-L-cysteine (R00894, EC 6.3.2.2). Catalysed by glutamate---cysteine ligase: Ecaj_0076.
2) gamma-L-Glutamyl-L-cysteine => Glutathione. ATP + gamma-L-Glutamyl-L-cysteine + Glycine <=> ADP + Orthophosphate + Glutathione (R00497, EC 6.3.2.3). Catalysed by glutathione synthase: Ecaj_0670.

Reaction sequence 6 (genes listed for only part of it):
1) Malonyl-[acyl-carrier protein] => Malonyl-[acp] methyl ester. S-Adenosyl-L-methionine + Malonyl-[acyl-carrier protein] <=> S-Adenosyl-L-homocysteine + Malonyl-[acp] methyl ester (R09543, EC 2.1.1.197). Catalysed by malonyl-CoA O-methyltransferase: Ecaj_0014.
2) Malonyl-[acp] methyl ester => 3-Ketoglutaryl-[acp] methyl ester. Malonyl-[acp] methyl ester + Malonyl-[acyl-carrier protein] <=> 3-Ketoglutaryl-[acp] methyl ester + CO2 + Acyl-carrier protein (R10115, EC 2.3.1.179). Catalysed by 3-oxoacyl-[acyl-carrier-protein] synthase II: Ecaj_0218.
3) 3-Ketoglutaryl-[acp] methyl ester => 3-Hydroxyglutaryl-[acp] methyl ester. 3-Ketoglutaryl-[acp] methyl ester + NADPH + H+ <=> 3-Hydroxyglutaryl-[acp] methyl ester + NADP+ (R10116, EC 1.1.1.100). Catalysed by 3-oxoacyl-[acyl-carrier protein] reductase: Ecaj_0374.
4) 3-Hydroxyglutaryl-[acp] methyl ester => Enoylglutaryl-[acp] methyl ester. 3-Hydroxyglutaryl-[acp] methyl ester <=> Enoylglutaryl-[acp] methyl ester + H2O (R10117, EC 4.2.1.59). Catalysed by 3-hydroxyacyl-[acyl-carrier-protein] dehydratase: Ecaj_0865.
5) Enoylglutaryl-[acp] methyl ester => Glutaryl-[acp] methyl ester. Enoylglutaryl-[acp] methyl ester + NADPH + H+ <=> Glutaryl-[acp] methyl ester + NADP+ (R10118, EC 1.3.1.10). Catalysed by enoyl-[acyl-carrier protein] reductase I: Ecaj_0269.
6) Glutaryl-[acp] methyl ester => 3-Ketopimeloyl-[acp] methyl ester. Glutaryl-[acp] methyl ester + Malonyl-[acyl-carrier protein] <=> 3-Ketopimeloyl-[acp] methyl ester + CO2 + Acyl-carrier protein (R10119, EC 2.3.1.179). Catalysed by 3-oxoacyl-[acyl-carrier-protein] synthase II: Ecaj_0218.
7) 3-Ketopimeloyl-[acp] methyl ester => 3-Hydroxypimeloyl-[acp] methyl ester. 3-Ketopimeloyl-[acp] methyl ester + NADPH + H+ <=> 3-Hydroxypimeloyl-[acp] methyl ester + NADP+ (R10120, EC 1.1.1.100). Catalysed by 3-oxoacyl-[acyl-carrier protein] reductase: Ecaj_0374.
8) 3-Hydroxypimeloyl-[acp] methyl ester => Enoylpimeloyl-[acp] methyl ester. 3-Hydroxypimeloyl-[acp] methyl ester <=> Enoylpimeloyl-[acp] methyl ester + H2O (R10121, EC 4.2.1.59). Catalysed by 3-hydroxyacyl-[acyl-carrier-protein] dehydratase: Ecaj_0865.
9) Enoylpimeloyl-[acp] methyl ester => Pimeloyl-[acyl-carrier protein] methyl ester. Enoylpimeloyl-[acp] methyl ester + NADPH + H+ <=> Pimeloyl-[acyl-carrier protein] methyl ester + NADP+ (R10122, EC 1.3.1.10). Catalysed by enoyl-[acyl-carrier protein] reductase I: Ecaj_0269.
10) Pimeloyl-[acyl-carrier protein] methyl ester => Pimeloyl-[acyl-carrier protein]. Reaction R09725. No gene is listed for this step.

Reaction sequence 7 (genes listed for only part of it):
1) GTP => 2,5-Diamino-6-(5-phospho-D-ribosylamino)pyrimidin-4(3H)-one. GTP + 4 H2O <=> Formate + 2,5-Diamino-6-(5-phospho-D-ribosylamino)pyrimidin-4(3H)-one + 2 Orthophosphate (R00425, EC 3.5.4.25). Catalysed by GTP cyclohydrolase II: Ecaj_0023.
2) 2,5-Diamino-6-(5-phospho-D-ribosylamino)pyrimidin-4(3H)-one => 5-Amino-6-(5'-phosphoribosylamino)uracil. 2,5-Diamino-6-(5-phospho-D-ribosylamino)pyrimidin-4(3H)-one + H2O <=> 5-Amino-6-(5'-phosphoribosylamino)uracil + Ammonia (R03459, EC 3.5.4.26). Catalysed by diaminohydroxyphosphoribosylaminopyrimidine deaminase / 5-amino-6-(5-phosphoribosylamino)uracil reductase: Ecaj_0112.
3) 5-Amino-6-(5'-phosphoribosylamino)uracil => 5-Amino-6-(5'-phospho-D-ribitylamino)uracil. 5-Amino-6-(5'-phospho-D-ribitylamino)uracil + NADP+ <=> 5-Amino-6-(5'-phosphoribosylamino)uracil + NADPH + H+ (R03458, EC 1.1.1.193). Catalysed by diaminohydroxyphosphoribosylaminopyrimidine deaminase / 5-amino-6-(5-phosphoribosylamino)uracil reductase: Ecaj_0112.
4) 5-Amino-6-(5'-phospho-D-ribitylamino)uracil => 5-Amino-6-(1-D-ribitylamino)uracil. Reaction R07280. No gene is listed for this step.
5) New starting compound: D-Ribulose 5-phosphate => L-3,4-Dihydroxybutan-2-one 4-phosphate. D-Ribulose 5-phosphate <=> L-3,4-Dihydroxybutan-2-one 4-phosphate + Formate (R07281, EC 4.1.99.12). Catalysed by 3,4-dihydroxy 2-butanone 4-phosphate synthase: Ecaj_0085.
6) 5-Amino-6-(1-D-ribitylamino)uracil + L-3,4-Dihydroxybutan-2-one 4-phosphate => 6,7-Dimethyl-8-(D-ribityl)lumazine. 5-Amino-6-(1-D-ribitylamino)uracil + L-3,4-Dihydroxybutan-2-one 4-phosphate <=> 6,7-Dimethyl-8-(D-ribityl)lumazine + 2 H2O + Orthophosphate (R04457, EC 2.5.1.78). Catalysed by 6,7-dimethyl-8-ribityllumazine synthase: Ecaj_0292.
7) 6,7-Dimethyl-8-(D-ribityl)lumazine => Riboflavin. 2 6,7-Dimethyl-8-(D-ribityl)lumazine <=> Riboflavin + 5-Amino-6-(1-D-ribitylamino)uracil (R00066, EC 2.5.1.9). Catalysed by riboflavin synthase: Ecaj_0773.
8) Riboflavin => FMN. ATP + Riboflavin <=> ADP + FMN (R00549, EC 2.7.1.26). Catalysed by riboflavin kinase / FMN adenylyltransferase: Ecaj_0853.
9) FMN => FAD. ATP + FMN <=> Diphosphate + FAD (R00161, EC 2.7.7.2). Catalysed by riboflavin kinase / FMN adenylyltransferase: Ecaj_0853.

Reaction sequence 8 (genes listed for only part of it):
1) L-Glutamate => L-Glutamyl-tRNA(Glu). tRNA(Glu) + L-Glutamate + ATP <=> L-Glutamyl-tRNA(Glu) + Diphosphate + AMP (R05578, EC 6.1.1.17). Catalysed by glutamyl-tRNA synthetase: Ecaj_0432, Ecaj_0795.
2) L-Glutamyl-tRNA(Glu) => (S)-4-Amino-5-oxopentanoate. Reaction R04109. No gene is listed for this step.
3) (S)-4-Amino-5-oxopentanoate => 5-Aminolevulinate. Reaction R02272. No gene is listed for this step.
4) 5-Aminolevulinate => Porphobilinogen. 2 5-Aminolevulinate <=> Porphobilinogen + 2 H2O (R00036, EC 4.2.1.24). Catalysed by porphobilinogen synthase: Ecaj_0262.
5) Porphobilinogen => Hydroxymethylbilane. 4 Porphobilinogen + H2O <=> Hydroxymethylbilane + 4 Ammonia (R00084, EC 2.5.1.61). Catalysed by hydroxymethylbilane synthase: Ecaj_0354.
6) Hydroxymethylbilane => Uroporphyrinogen III. Hydroxymethylbilane <=> Uroporphyrinogen III + H2O (R03165, EC 4.2.1.75). Catalysed by uroporphyrinogen-III synthase: Ecaj_0546.
7) Uroporphyrinogen III => Coproporphyrinogen III. Uroporphyrinogen III <=> Coproporphyrinogen III + 4 CO2 (R03197, EC 4.1.1.37). Catalysed by uroporphyrinogen decarboxylase: Ecaj_0010.
8) Coproporphyrinogen III => Protoporphyrinogen IX. Coproporphyrinogen III + Oxygen <=> Protoporphyrinogen IX + 2 CO2 + 2 H2O (R03220, EC 1.3.3.3). Catalysed by coproporphyrinogen III oxidase: Ecaj_0446.
9) Protoporphyrinogen IX => Protoporphyrin. Protoporphyrinogen IX + 3 Acceptor <=> Protoporphyrin + 3 Reduced acceptor (R12605, EC 1.3.99.-). Catalysed by protoporphyrinogen IX oxidase: Ecaj_0097.
10) Protoporphyrin => Heme. Protoporphyrin + Fe2+ <=> Heme + 2 H+ (R00310, EC 4.98.1.1). Catalysed by protoporphyrin/coproporphyrin ferrochelatase: Ecaj_0623.

Reaction sequence 9:
1) L-Glutamine => Carbamoyl phosphate. 2 ATP + L-Glutamine + HCO3- + H2O <=> 2 ADP + Orthophosphate + L-Glutamate + Carbamoyl phosphate (R00575, EC 6.3.5.5). Catalysed by carbamoyl-phosphate synthase large subunit: Ecaj_0635; carbamoyl-phosphate synthase small subunit: Ecaj_0525.
2) Carbamoyl phosphate => N-Carbamoyl-L-aspartate. Carbamoyl phosphate + L-Aspartate <=> Orthophosphate + N-Carbamoyl-L-aspartate (R01397, EC 2.1.3.2). Catalysed by aspartate carbamoyltransferase catalytic subunit: Ecaj_0418.
3) N-Carbamoyl-L-aspartate => (S)-Dihydroorotate. (S)-Dihydroorotate + H2O <=> N-Carbamoyl-L-aspartate (R01993, EC 3.5.2.3). Catalysed by dihydroorotase: Ecaj_0639.
4) (S)-Dihydroorotate => Orotate. (S)-Dihydroorotate + Quinone <=> Orotate + Hydroquinone (R01868, EC 1.3.5.2). Catalysed by dihydroorotate dehydrogenase: Ecaj_0178.
5) Orotate + 5-Phospho-alpha-D-ribose 1-diphosphate => Orotidine 5'-phosphate. Orotidine 5'-phosphate + Diphosphate <=> Orotate + 5-Phospho-alpha-D-ribose 1-diphosphate (R01870, EC 2.4.2.10). Catalysed by orotate phosphoribosyltransferase: Ecaj_0886.
6) Orotidine 5'-phosphate => UMP. Orotidine 5'-phosphate <=> UMP + CO2 (R00965, EC 4.1.1.23). Catalysed by orotidine-5'-phosphate decarboxylase: Ecaj_0284.

Reaction sequence 10 (genes listed for only part of it):
1) Chorismate <=> 4-Hydroxybenzoate. Reaction R01302. No gene is listed for this step.
2) 4-Hydroxybenzoate + all-trans-Polyprenyl diphosphate => 4-Hydroxy-3-polyprenylbenzoate. all-trans-Polyprenyl diphosphate + 4-Hydroxybenzoate <=> 4-Hydroxy-3-polyprenylbenzoate + Diphosphate (R05000, EC 2.5.1.39). Catalysed by 4-hydroxybenzoate polyprenyltransferase: Ecaj_0581, Ecaj_0582.
3) 4-Hydroxy-3-polyprenylbenzoate => 2-Polyprenylphenol. Reaction R04985. No gene is listed for this step.
4) 2-Polyprenylphenol => 2-Polyprenyl-6-hydroxyphenol. Reaction R08768. No gene is listed for this step.
5) 2-Polyprenyl-6-hydroxyphenol => 2-Polyprenyl-6-methoxyphenol. 2-Polyprenyl-6-hydroxyphenol + S-Adenosyl-L-methionine <=> 2-Polyprenyl-6-methoxyphenol + S-Adenosyl-L-homocysteine (R08769, EC 2.1.1.222). Catalysed by 2-polyprenyl-6-hydroxyphenyl methylase / 3-demethylubiquinone-9 3-methyltransferase: Ecaj_0402.
6) 2-Polyprenyl-6-methoxyphenol => 2-Methoxy-6-all-trans-polyprenyl-1,4-benzoquinol. 2-Polyprenyl-6-methoxyphenol + Oxygen <=> 2-Methoxy-6-all-trans-polyprenyl-1,4-benzoquinol + H2O (R12658, EC 1.14.13.-). Catalysed by 2-octaprenyl-6-methoxyphenol hydroxylase: Ecaj_0001.
7) 2-Methoxy-6-all-trans-polyprenyl-1,4-benzoquinol => 5-Methoxy-2-methyl-3-(all-trans-polyprenyl)benzene-1,4-diol. S-Adenosyl-L-methionine + 2-Methoxy-6-all-trans-polyprenyl-1,4-benzoquinol <=> S-Adenosyl-L-homocysteine + 5-Methoxy-2-methyl-3-(all-trans-polyprenyl)benzene-1,4-diol (R09737, EC 2.1.1.201). Catalysed by demethylmenaquinone methyltransferase / 2-methoxy-6-polyprenyl-1,4-benzoquinol methylase: Ecaj_0806.
8) 5-Methoxy-2-methyl-3-(all-trans-polyprenyl)benzene-1,4-diol => 3-Demethylubiquinol. 5-Methoxy-2-methyl-3-(all-trans-polyprenyl)benzene-1,4-diol + Reduced acceptor + Oxygen <=> 3-Demethylubiquinol + Acceptor + H2O (R12067, EC 1.14.99.60). Catalysed by 3-demethoxyubiquinol 3-hydroxylase: Ecaj_0225.
9) 3-Demethylubiquinol => Ubiquinol. S-Adenosyl-L-methionine + 3-Demethylubiquinol <=> S-Adenosyl-L-homocysteine + Ubiquinol (R12657, EC 2.1.1.64). Catalysed by 2-polyprenyl-6-hydroxyphenyl methylase / 3-demethylubiquinone-9 3-methyltransferase: Ecaj_0402.

Reaction sequence 11 (genes listed for only part of it):
1) Sulfur-carrier protein => Adenylyl-[sulfur-carrier protein]. Reaction R07459. No gene is listed for this step.
2) Adenylyl-[sulfur-carrier protein] => Thiocarboxy-[sulfur-carrier protein]. Reaction R07461. No gene is listed for this step.
3) New starting compound: Glycine => Iminoglycine. Glycine + Oxygen <=> Iminoglycine + Hydrogen peroxide (R07463, EC 1.4.3.19). Catalysed by glycine oxidase: Ecaj_0570.
4) 1-Deoxy-D-xylulose 5-phosphate + Iminoglycine + Thiocarboxy-[sulfur-carrier protein] => 2-[(2R,5Z)-2-Carboxy-4-methylthiazol-5(2H)-ylidene]ethyl phosphate. 1-Deoxy-D-xylulose 5-phosphate + Iminoglycine + Thiocarboxy-[sulfur-carrier protein] <=> 2-[(2R,5Z)-2-Carboxy-4-methylthiazol-5(2H)-ylidene]ethyl phosphate + Sulfur-carrier protein + 2 H2O (R10247, EC 2.8.1.10). Catalysed by thiazole synthase: Ecaj_0797.
5) 2-[(2R,5Z)-2-Carboxy-4-methylthiazol-5(2H)-ylidene]ethyl phosphate => 2-(2-Carboxy-4-methylthiazol-5-yl)ethyl phosphate. Reaction R09977. No gene is listed for this step.
6) New starting compound: Aminoimidazole ribotide => 4-Amino-2-methyl-5-(phosphooxymethyl)pyrimidine. Aminoimidazole ribotide + S-Adenosyl-L-methionine <=> 4-Amino-2-methyl-5-(phosphooxymethyl)pyrimidine + 5'-Deoxyadenosine + L-Methionine + Formate + CO (R03472, EC 4.1.99.17). Catalysed by phosphomethylpyrimidine synthase: Ecaj_0278.
7) 4-Amino-2-methyl-5-(phosphooxymethyl)pyrimidine => 4-Amino-5-hydroxymethyl-2-methylpyrimidine diphosphate. ATP + 4-Amino-2-methyl-5-(phosphooxymethyl)pyrimidine <=> ADP + 4-Amino-5-hydroxymethyl-2-methylpyrimidine diphosphate (R04509, EC 2.7.4.7). Catalysed by hydroxymethylpyrimidine/phosphomethylpyrimidine kinase: Ecaj_0192.
8) 4-Amino-5-hydroxymethyl-2-methylpyrimidine diphosphate + 2-(2-Carboxy-4-methylthiazol-5-yl)ethyl phosphate => Thiamin monophosphate. 4-Amino-5-hydroxymethyl-2-methylpyrimidine diphosphate + 2-(2-Carboxy-4-methylthiazol-5-yl)ethyl phosphate <=> Thiamin monophosphate + Diphosphate + CO2 (R10712, EC 2.5.1.3). Catalysed by thiamine-phosphate pyrophosphorylase: Ecaj_0208.
9) Thiamin monophosphate => Thiamin diphosphate. ATP + Thiamin monophosphate <=> ADP + Thiamin diphosphate (R00617, EC 2.7.4.16). Catalysed by thiamine-monophosphate kinase: Ecaj_0505.

Reaction sequence 12 (genes listed for only part of it):
1) L-Aspartate => Iminoaspartate. Reaction R00481 or R07410 or R07407. No gene is listed for this step.
2) Iminoaspartate => Quinolinate. Quinolinate + 2 H2O + Orthophosphate <=> Iminoaspartate + Glycerone phosphate (R04292, EC 2.5.1.72). Catalysed by quinolinate synthase: Ecaj_0015.
3) Quinolinate => Nicotinate D-ribonucleotide. Nicotinate D-ribonucleotide + Diphosphate + CO2 <=> Quinolinate + 5-Phospho-alpha-D-ribose 1-diphosphate (R03348, EC 2.4.2.19). Catalysed by nicotinate-nucleotide pyrophosphorylase (carboxylating): Ecaj_0006.
4) Nicotinate D-ribonucleotide => Deamino-NAD+. ATP + Nicotinate D-ribonucleotide <=> Diphosphate + Deamino-NAD+ (R03005, EC 2.7.7.18). Catalysed by nicotinate-nucleotide adenylyltransferase: Ecaj_0272.
5) Deamino-NAD+ => NAD+. ATP + Deamino-NAD+ + Ammonia <=> AMP + Diphosphate + NAD+ (R00189, EC 6.3.1.5). Catalysed by NAD+ synthase: Ecaj_0261.

Reaction sequence 13 (genes listed for only part of it):
1) Pantothenate => D-4'-Phosphopantothenate. ATP + Pantothenate <=> ADP + D-4'-Phosphopantothenate (R03018, EC 2.7.1.33). Catalysed by type III pantothenate kinase: Ecaj_0177.
2) D-4'-Phosphopantothenate => (R)-4'-Phosphopantothenoyl-L-cysteine. CTP + D-4'-Phosphopantothenate + L-Cysteine <=> CMP + Diphosphate + (R)-4'-Phosphopantothenoyl-L-cysteine (R04231, EC 6.3.2.5). Catalysed by phosphopantothenate---cysteine ligase (CTP): Ecaj_0638.
3) (R)-4'-Phosphopantothenoyl-L-cysteine => Pantetheine 4'-phosphate. Reaction R03269. No gene is listed for this step.
4) Pantetheine 4'-phosphate => Dephospho-CoA. ATP + Pantetheine 4'-phosphate <=> Diphosphate + Dephospho-CoA (R03035, EC 2.7.7.3). Catalysed by pantetheine-phosphate adenylyltransferase: Ecaj_0329.
5) Dephospho-CoA => CoA. ATP + Dephospho-CoA <=> ADP + CoA (R00130, EC 2.7.1.24). Catalysed by dephospho-CoA kinase: Ecaj_0277.

Reaction sequence 14 (genes listed for only part of it):
1) Tetrahydrofolate => 5,10-Methylenetetrahydrofolate. 5,10-Methylenetetrahydrofolate + Glycine + H2O <=> Tetrahydrofolate + L-Serine (R00945, EC 2.1.2.1). Catalysed by glycine hydroxymethyltransferase: Ecaj_0692.
2) 5,10-Methylenetetrahydrofolate <=> 5,10-Methenyltetrahydrofolate. 5,10-Methylenetetrahydrofolate + NADP+ <=> 5,10-Methenyltetrahydrofolate + NADPH (R01220, EC 1.5.1.5). Catalysed by methylenetetrahydrofolate dehydrogenase (NADP+) / methenyltetrahydrofolate cyclohydrolase: Ecaj_0680.
3) 5,10-Methenyltetrahydrofolate <=> 10-Formyltetrahydrofolate. 5,10-Methenyltetrahydrofolate + H2O <=> 10-Formyltetrahydrofolate + H+ (R01655, EC 3.5.4.9). Catalysed by methylenetetrahydrofolate dehydrogenase (NADP+) / methenyltetrahydrofolate cyclohydrolase: Ecaj_0680.
4) 10-Formyltetrahydrofolate => Tetrahydrofolate. Reaction R00943. No gene is listed for this step.

Further reactions:
- Demethylmenaquinol => Menaquinol. Demethylmenaquinol + S-Adenosyl-L-methionine <=> Menaquinol + S-Adenosyl-L-homocysteine (R09736, EC 2.1.1.163). Catalysed by demethylmenaquinone methyltransferase / 2-methoxy-6-polyprenyl-1,4-benzoquinol methylase: Ecaj_0806.
- Coproporphyrin III => Fe-coproporphyrin III. Fe-coproporphyrin III + 2 H+ <=> Coproporphyrin III + Fe2+ (R11329, EC 4.99.1.9). Catalysed by protoporphyrin/coproporphyrin ferrochelatase: Ecaj_0623.
- Glycine => 5-Aminolevulinate. Succinyl-CoA + Glycine <=> 5-Aminolevulinate + CoA + CO2 (R00830, EC 2.3.1.37). Catalysed by 5-aminolevulinate synthase: Ecaj_0056.
- 7,8-Dihydroneopterin => 6-(Hydroxymethyl)-7,8-dihydropterin. 7,8-Dihydroneopterin <=> Glycolaldehyde + 6-(Hydroxymethyl)-7,8-dihydropterin (R03504, EC 4.1.2.25). Catalysed by 7,8-dihydroneopterin aldolase/epimerase/oxygenase: Ecaj_0397.
- 6-(Hydroxymethyl)-7,8-dihydropterin => Dihydropteroate. 6-(Hydroxymethyl)-7,8-dihydropterin + 4-Aminobenzoate <=> Dihydropteroate + H2O (R03066, EC 2.5.1.15). Catalysed by dihydropteroate synthase: Ecaj_0633.
- 6-Hydroxymethyl-7,8-dihydropterin diphosphate => Dihydropteroate. 6-Hydroxymethyl-7,8-dihydropterin diphosphate + 4-Aminobenzoate <=> Diphosphate + Dihydropteroate (R03067, EC 2.5.1.15). Catalysed by dihydropteroate synthase: Ecaj_0633.
- Dihydropteroate => Dihydrofolate. ATP + Dihydropteroate + L-Glutamate <=> ADP + Orthophosphate + Dihydrofolate (R02237, EC 6.3.2.12, 6.3.2.17). Catalysed by dihydrofolate synthase / folylpolyglutamate synthase: Ecaj_0353.
- 3-Amino-2-oxopropyl phosphate => Pyridoxine phosphate. 3-Amino-2-oxopropyl phosphate + 1-Deoxy-D-xylulose 5-phosphate <=> Pyridoxine phosphate + Orthophosphate + 2 H2O (R05838, EC 2.6.99.2). Catalysed by pyridoxine 5-phosphate synthase: Ecaj_0273.
- Pyridoxine phosphate => Pyridoxal phosphate. Pyridoxine phosphate + Oxygen <=> Hydrogen peroxide + Pyridoxal phosphate (R00278, EC 1.4.3.5). Catalysed by pyridoxamine 5'-phosphate oxidase: Ecaj_0183.
- 8-Amino-7-(carboxyamino)nonanoate => Dethiobiotin. 8-Amino-7-(carboxyamino)nonanoate + ATP <=> Dethiobiotin + ADP + Orthophosphate (R12934, EC 6.3.3.3). Catalysed by dethiobiotin synthetase: Ecaj_0888.
- Heme => Heme O. Heme + H2O + trans,trans-Farnesyl diphosphate <=> Heme O + Diphosphate (R07411, EC 2.5.1.141). Catalysed by heme o synthase: Ecaj_0811.
- Heme O => Heme A. Heme O + H2O + 2 Acceptor <=> Heme A + 2 Reduced acceptor (R07412, EC 1.17.99.9). Catalysed by heme a synthase: Ecaj_0709.
- GTP => 7,8-Dihydroneopterin 3'-triphosphate. GTP + H2O <=> 7,8-Dihydroneopterin 3'-triphosphate + Formate (R00424, EC 3.5.4.16). Catalysed by GTP cyclohydrolase IA: Ecaj_0389.
- 4-Methyl-5-(2-phosphooxyethyl)thiazole + 4-Amino-5-hydroxymethyl-2-methylpyrimidine diphosphate => Thiamin monophosphate. 4-Amino-5-hydroxymethyl-2-methylpyrimidine diphosphate + 4-Methyl-5-(2-phosphooxyethyl)thiazole <=> Diphosphate + Thiamin monophosphate (R03223, EC 2.5.1.3). Catalysed by thiamine-phosphate pyrophosphorylase: Ecaj_0208.
- NAD+ => NADP+. ATP + NAD+ <=> ADP + NADP+ (R00104, EC 2.7.1.23). Catalysed by NAD+ kinase: Ecaj_0783.
- Tetrahydrofolate <=> THF-L-glutamate. ATP + Tetrahydrofolate + L-Glutamate <=> ADP + Orthophosphate + THF-L-glutamate (R00942, EC 6.3.2.17). Catalysed by dihydrofolate synthase / folylpolyglutamate synthase: Ecaj_0353.
- 4-Amino-5-hydroxymethyl-2-methylpyrimidine => 4-Amino-2-methyl-5-(phosphooxymethyl)pyrimidine. ATP + 4-Amino-5-hydroxymethyl-2-methylpyrimidine <=> ADP + 4-Amino-2-methyl-5-(phosphooxymethyl)pyrimidine (R03471, EC 2.7.1.49). Catalysed by hydroxymethylpyrimidine/phosphomethylpyrimidine kinase: Ecaj_0192.
- Enzyme N6-(dihydrolipoyl)lysine <=> Enzyme N6-(lipoyl)lysine. Enzyme N6-(dihydrolipoyl)lysine + NAD+ <=> Enzyme N6-(lipoyl)lysine + NADH + H+ (R07618, EC 1.8.1.4). Catalysed by dihydrolipoyl dehydrogenase: Ecaj_0138, Ecaj_0521.
- L-Methionine => S-Adenosyl-L-methionine. Orthophosphate + Diphosphate + S-Adenosyl-L-methionine <=> ATP + L-Methionine + H2O (R00177, EC 2.5.1.6). Catalysed by S-adenosylmethionine synthetase: Ecaj_0945.
- L-Cysteine => [Enzyme]-S-sulfanylcysteine. [Enzyme]-cysteine + L-Cysteine <=> [Enzyme]-S-sulfanylcysteine + L-Alanine (R07460, EC 2.8.1.7). Catalysed by cysteine desulfurase: Ecaj_0410.
- THF-polyglutamate <=> THF-polyglutamate. ATP + THF-polyglutamate(n) + L-Glutamate <=> ADP + Orthophosphate + THF-polyglutamate(n+1) (R04241, EC 6.3.2.17). Catalysed by dihydrofolate synthase / folylpolyglutamate synthase: Ecaj_0353.

Other genes on the map:
- Ecaj_0659: 7,8-Dihydro-6-hydroxymethylpterin-pyrophospho kinase,HPPK [K00950; EC 2.7.6.3]

The pathway described above: Biosynthesis of cofactors - Ehrlichia canis
KEGG pathway ecn01240
Class: Pathway map

Modules complete in this genome:
- Adenine ribonucleotide biosynthesis, IMP => ADP,ATP (M00049)
- Pyrimidine ribonucleotide biosynthesis, UMP => UDP/UTP,CDP/CTP (M00052)
- Glutathione biosynthesis, glutamate => glutathione (M00118)
- Biotin biosynthesis, pimeloyl-ACP/CoA => biotin (M00123)
- Lipoic acid biosynthesis, plants and bacteria, octanoyl-ACP => dihydrolipoyl-E2/H (M00881)
